Sphingolipid metabolism in Salmonella enterica subsp enterica serovar Enteritidis str LA5
Subsystem of AGORA2 Salmonella enterica subsp enterica serovar Enteritidis str LA5, a genome-scale metabolic model of Salmonella enterica subsp enterica serovar Enteritidis str LA5, version 2.01. It holds 8 reactions and 7 genes.

reaction | equation | compartment | EC | gene rule | PMID
AGAGGCERH: N-Acetyl-D-galactosaminyl-(N-acetylneuraminyl)-D-galactosyl-D-glucosylceramide Hydrolase | N-Acetyl-D-galactosaminyl-1,4-beta-N-acetylneuraminyl-2,3-alpha-D- galactosyl-1,4-beta-D-glucosylceramide + H2O <=> N-acetylneuraminate + GA2 | cytosol | - | SELA5_RS08970 or WP_000871548.1 | -
DGALGCH: (N-Acetylneuraminyl)-D-galactosyl-D-glucosylceramide hydrolase | beta-D-Galactosyl-1,4-beta-D-glucosylceramide + N-acetylneuraminate <=> alpha-N-acetylneuraminosyl-(2->3)-beta-D-galactosyl-(1->4)-beta-D-glucosylceramide(1-) + H2O | cytosol | - | SELA5_RS08970 or WP_000871548.1 | -
NEU21: Sialidase, Cytosol (Neu2) | N-acetylneuraminosyl-D-galactosyl-N-acetyl-D-galactosaminyl-(N-acetylneuraminosyl)-D-galactosyl-D-glucosylceramide dianion + H2O => N-acetylneuraminate + ganglioside GM1 | cytosol | - | SELA5_RS08970 or WP_000871548.1 | -
SERPT: Serine C-Palmitoyltransferase | H+ + Palmitoyl-CoA (n-C16:0CoA) + L-serine => (2S)-1-hydroxy-3-oxooctadecan-2-aminium + CO2 + CoA | cytosol | 2.3.1.50 | WP_000149710.1 | -
r0788: S-Adenosyl-L-Methionine:Methylethanolamine Phosphate N-Methyltransferase | N-methylethanolaminium phosphate(1-) + S-Adenosyl-L-methionine <=> Phosphodimethylethanolamine + S-Adenosyl-L-homocysteine + 2 H+ | cytosol | 2.1.1.103 | WP_000138962.1 | -
r0789: S-Adenosyl-L-Methionine:Phosphodimethylethanolamine N-Methyltransferase | Phosphodimethylethanolamine + S-Adenosyl-L-methionine <=> S-Adenosyl-L-homocysteine + choline phosphate(1-) | cytosol | 2.1.1.103 | WP_000138962.1 | -
HMR_0795: Sphingomyelin Phosphodiesterase | H2O + sphingomyelin betaine => choline phosphate(1-) + N-acylsphingosine + H+ | cytosol | 3.1.4.12 | WP_000589390.1 or SELA5_RS13230 | -
SMS: Sphingomyelin Synthase (Homo Sapiens) | N-acylsphingosine + Phosphatidylcholine => diglyceride + sphingomyelin betaine | cytosol | - | WP_000458887.1 | -